Miscellaneous in Escherichia coli DEC5D
Subsystem of AGORA2 Escherichia coli DEC5D, a genome-scale metabolic model of Escherichia coli DEC5D, version 2.01. It holds 16 reactions and 32 genes.

- ADP + beta-L-Aldose 1-phosphate ⇌ ADP-aldose + phosphate in the cytosol. ADP:alpha-D-aldose-1-phosphate adenylyltransferase, encoded by WP_001090366.1.
- Amide + H2O ⇌ R total + Ammonium in the cytosol. Amide hydrolase, encoded by BB99_RS01755 or WP_001301638.1.
- 2,3-bisphosphonato-D-glycerate(5-) + ATP + H+ ⇌ ADP + Cyclic 2,3-bisphospho-D-glycerate + phosphate in the cytosol. cyclic 2,3-diphosphoglycerate synthase, encoded by BB99_RS07715 or WP_001219242.1.
- L-arginine + Glyceraldehyde 3-phosphate ⇌ H+ + L-N2-(2-Carboxyethyl)arginine + phosphate in the cytosol. D-Glyceraldehyde 3-phosphate phosphatase, encoded by WP_000357265.1 or BB99_RS05280.
- CO2 + H2O ⇌ H+ + Bicarbonate in the cytosol. Carboxylic Acid Dissociation (EC 4.2.1.1), encoded by (BB99_RS21210 or WP_000658652.1 or BB99_RS19950) or WP_000651595.1.
- Peptidylproline-(Omega=0) ⇌ Peptidylproline-(Omega=180) in the cytosol. Peptidylproline Cis-Trans-Isomerase (EC 5.2.1.8), encoded by WP_000969396.1 or WP_000861318.1.
- N-Substituted-Aminoacyl-tRNA + H2O → N-Substituted-Amino-Acid + tRNA in the cytosol. Aminoacyl-tRNA Aminoacylhydrolase (EC 3.1.1.29), encoded by BB99_RS02005.
- Peptide-2-[3-Carboxy-3-(Methylammonio)Propyl]-L-Histidine + S-Adenosyl-L-homocysteine + H+ ⇌ Peptide-2-(3-Carboxy-3-Aminopropyl)-L-Histidine + S-Adenosyl-L-methionine in the cytosol. S-Adenosyl-L-Methionine:2- (3-Carboxy-3-Aminopropyl)-L-Histidine Methyltransferase (EC 2.1.1.98), encoded by BB99_RS16115 or WP_000838074.1.
- 2-Hydroxymethylnaphthalene + NAD+ ⇌ 2-Naphthaldehyde + H+ + NADH in the cytosol. alcohol:NAD+ oxidoreductase, encoded by BB99_RS03325 or BB99_RS13965 or BB99_RS20010 or BB99_RS22425 or BB99_RS15160 or WP_014640535.1 or WP_001419275.1 or WP_000304427.1.
- 1-Hydroxymethylnaphthalene + NAD+ ⇌ 1-Naphthaldehyde + H+ + NADH in the cytosol. alcohol:NAD+ oxidoreductase, encoded by BB99_RS22425 or BB99_RS20010 or BB99_RS13965 or BB99_RS03325 or WP_000304427.1 or WP_001419275.1 or WP_014640535.1 or BB99_RS15160.
- H2O + Phosphate monoester ⇌ H+ + alcohol + phosphate in the cytosol. Orthophosphoric-monoester phosphohydrolase (alkaline optimum), encoded by WP_000985542.1 or WP_000114286.1.
- NAD+ + Peptide diphthamide ⇌ H+ + Nicotinamide + Peptide N-(ADP-D-ribosyl)diphthamide in the cytosol. NAD+:peptide-diphthamide N-(ADP-D-ribosyl)transferase, encoded by BB99_RS21910 or WP_000477811.1.
- Primary alcohol + NAD+ ⇌ Aldehyde + H+ + NADH in the cytosol. primary_alcohol:NAD+ oxidoreductase, encoded by WP_001419275.1 or WP_000304427.1 or WP_014640535.1 or BB99_RS15160 or BB99_RS22425 or BB99_RS13965 or BB99_RS03325 or BB99_RS20010.
- [Acetyl-CoA carboxylase] phosphate + H2O ⇌ [Acetyl-CoA carboxylase] + H+ + phosphate in the cytosol. [Acetyl-CoA carboxylase] phosphate phosphohydrolase, encoded by WP_000057871.1 or WP_000482901.1.
- Hydrogen peroxide + methanol → formaldehyde + 2 H2O in the cytosol. Peroxidase (Multiple Substrates) (EC 1.11.1.21, 1.11.1.6, 1.11.1.7), encoded by (BB99_RS01820 or BB99_RS12650) or BB99_RS01820.
- Secondary alcohol + NAD+ ⇌ H+ + Ketone + NADH in the cytosol. Secondary_alcohol:NAD+ oxidoreductase, encoded by BB99_RS13965 or BB99_RS03325 or BB99_RS20010 or BB99_RS22425 or WP_014640535.1 or BB99_RS15160 or WP_001419275.1 or WP_000304427.1.